Glycerophospholipid metabolism in Bacillus thuringiensis IBL 4222 (part 1 of 2)
Subsystem of AGORA2 Bacillus thuringiensis IBL 4222, a genome-scale metabolic model of Bacillus thuringiensis IBL 4222, version 2.01. It holds 192 reactions and 37 genes.

1. 14-methyl-hexa-decanoyl-ACP[acyl-carrier-protein] transferase, EC 2.3.1.180
   14-methyl-hexa-decanoyl-ACP + CoA <-> acyl carrier protein + fa12coa,Anteiso-C17:0 CoA Anteisoheptadecanoyl-CoA  (cytosol)
   Genes: BTHUR0014_RS30320 or BTHUR0014_RS17420
   MetaNetX MNXR53361

2. 2-methylbutanoyl-CoA[acyl-carrier-protein] transferase, EC 2.3.1.180
   2-methylbutanoyl-CoA(4-) + acyl carrier protein <-> 2-methylbutanoyl-ACP,2-methylbutyryl-ACP + CoA  (cytosol)
   Genes: BTHUR0014_RS17420 or BTHUR0014_RS30320
   MetaNetX MNXR53357

3. 12-methyl-tetra-decanoyl-ACP[acyl-carrier-protein] transferase, EC 2.3.1.180
   12-methyl-tetra-decanoyl-ACP + CoA <-> acyl carrier protein + fa4coa,Anteiso-C15:0 CoA Anteisopentadecanoyl-CoA  (cytosol)
   Genes: BTHUR0014_RS17420 or BTHUR0014_RS30320
   MetaNetX MNXR53360

4. 2-methylpropionyl-CoA[acyl-carrier-protein] transferase, EC 2.3.1.180
   acyl carrier protein + isobutyryl-CoA(4-) <-> 2-methylpropionyl-ACP,isobutyryl-ACP + CoA  (cytosol)
   Genes: BTHUR0014_RS30320 or BTHUR0014_RS17420
   MetaNetX MNXR53359

5. 14-methyl-pentadecanoyl-ACP[acyl-carrier-protein] transferase, EC 2.3.1.180
   14-methyl-pentadecanoyl-ACP + CoA <-> acyl carrier protein + fa6coa,Iso-C16:0 CoA Isohexadecanoyl-CoA  (cytosol)
   Genes: BTHUR0014_RS17420 or BTHUR0014_RS30320
   MetaNetX MNXR53365

6. 15-methyl-hexa-decanoyl-ACP[acyl-carrier-protein] transferase, EC 2.3.1.180
   15-methyl-hexa-decanoyl-ACP + CoA <-> acyl carrier protein + fa11coa, Iso-C17:0 CoA Isoheptadecanoyl-CoA  (cytosol)
   Genes: BTHUR0014_RS30320 or BTHUR0014_RS17420
   MetaNetX MNXR53363

7. 13-methyl-tetra-decanoyl-ACP[acyl-carrier-protein] transferase, EC 2.3.1.180
   13-methyl-tetra-decanoyl-ACP + CoA <-> acyl carrier protein + fa3coa,Iso-C15:0 CoA Isopentadecanoyl-CoA  (cytosol)
   Genes: BTHUR0014_RS30320 or BTHUR0014_RS17420
   MetaNetX MNXR53362

8. 12-methyl-tridecanoyl-ACP[acyl-carrier-protein] transferase, EC 2.3.1.180
   12-methyl-tridecanoyl-ACP + CoA <-> acyl carrier protein + fa1coa,Iso-C14:0 CoA Isotetradecanoyl-CoA  (cytosol)
   Genes: BTHUR0014_RS30320 or BTHUR0014_RS17420
   MetaNetX MNXR53364

9. 3-methylbutanoyl-CoA[acyl-carrier-protein] transferase, EC 2.3.1.180
   acyl carrier protein + Isovaleryl-CoA <-> 3-methylbutanoyl-ACP,isovaleryl-ACP + CoA  (cytosol)
   Genes: BTHUR0014_RS17420 or BTHUR0014_RS30320
   MetaNetX MNXR53358

10. hexadecanoyl-ACP[acyl-carrier-protein] transferase, EC 2.3.1.180
   CoA + Palmitoyl-ACP (n-C16:0ACP) <-> acyl carrier protein + Palmitoyl-CoA (n-C16:0CoA)  (cytosol)
   Genes: BTHUR0014_RS17420 or BTHUR0014_RS30320
   MetaNetX MNXR78083

11. stearyl-ACP[acyl-carrier-protein] transferase, EC 2.3.1.180
   CoA + Octadecanoyl-ACP (n-C18:0ACP) <-> acyl carrier protein + Stearoyl-CoA (n-C18:0CoA)  (cytosol)
   Genes: BTHUR0014_RS17420 or BTHUR0014_RS30320
   MetaNetX MNXR53368

12. tetradecanoyl-ACP[acyl-carrier-protein] transferase, EC 2.3.1.180
   CoA + Myristoyl-ACP (n-C14:0ACP) <-> acyl carrier protein + Tetradecanoyl-CoA (n-C14:0CoA)  (cytosol)
   Genes: BTHUR0014_RS30320 or BTHUR0014_RS17420
   MetaNetX MNXR53366

13. myristoyl-1-acylglycerol-3-phosphate O-acyltransferase, EC 2.3.1.51
   1-tetradecanoyl-sn-glycerol 3-phosphate + Tetradecanoyl-CoA (n-C14:0CoA) -> CoA + 1,2-ditetradecanoyl-sn-glycerol 3-phosphate  (cytosol)
   Genes: BTHUR0014_RS00980 or BTHUR0014_RS10525
   MetaNetX MNXR94333

14. CDP-diacylglycerol synthetase (n-C14:0), EC 2.7.7.41
   CTP + H+ + 1,2-ditetradecanoyl-sn-glycerol 3-phosphate -> CDP-1,2-ditetradecanoylglycerol + Diphosphate  (cytosol)
   Genes: BTHUR0014_RS17570
   MetaNetX MNXR82152

15. Phosphatidylglycerol synthase (n-C14:0), EC 2.7.8.5
   CDP-1,2-ditetradecanoylglycerol + Glycerol 3-phosphate -> CMP + H+ + Phosphatidylglycerophosphate (ditetradecanoyl, n-C14:0)  (cytosol)
   Genes: BTHUR0014_RS17280
   MetaNetX MNXR69693

16. phosphatidylglycerol phosphate phosphatase (n-C14:0), EC 3.1.3.27
   H2O + Phosphatidylglycerophosphate (ditetradecanoyl, n-C14:0) -> Phosphatidylglycerol (ditetradecanoyl, n-C14:0) + phosphate  (cytosol)
   Genes: BTHUR0014_RS06040 or BTHUR0014_RS10205 or BTHUR0014_RS22145
   MetaNetX MNXR94243

17. myristoyl-cardiolipin synthase, EC 2.7.8.-
   2 Phosphatidylglycerol (ditetradecanoyl, n-C14:0) <-> cardiolipin (tetratetradecanoyl, n-C14:0) + Glycerol  (cytosol)
   Genes: BTHUR0014_RS24845 or BTHUR0014_RS09435 or BTHUR0014_RS02905 or BTHUR0014_RS05620 or BTHUR0014_RS08250
   MetaNetX MNXR94338

18. palmitoyl-cardiolipin synthase, EC 2.7.8.-
   2 Phosphatidylglycerol (dihexadecanoyl, n-C16:0) <-> cardiolipin (tetrahexadecanoyl, n-C16:0) + Glycerol  (cytosol)
   Genes: BTHUR0014_RS08250 or BTHUR0014_RS05620 or BTHUR0014_RS24845 or BTHUR0014_RS02905 or BTHUR0014_RS09435
   MetaNetX MNXR80553

19. stearoyl-cardiolipin synthase, EC 2.7.8.-
   2 Phosphatidylglycerol (dioctadecanoyl, n-C18:0) <-> cardiolipin (tetraoctadecanoyl, n-C18:0) + Glycerol  (cytosol)
   Genes: BTHUR0014_RS09435 or BTHUR0014_RS02905 or BTHUR0014_RS24845 or BTHUR0014_RS05620 or BTHUR0014_RS08250
   MetaNetX MNXR80555

20. anteisopentadecanoyl-cardiolipin synthase, EC 2.7.8.-
   2 Phosphatidylglycerol (12-methyl-tetradecanoyl, anteiso-C15) <-> cardiolipin (12-methyl-tetradecanoyl, anteiso-C15) + Glycerol  (cytosol)
   Genes: BTHUR0014_RS05620 or BTHUR0014_RS08250 or BTHUR0014_RS09435 or BTHUR0014_RS02905 or BTHUR0014_RS24845
   MetaNetX MNXR80560

21. anteisoheptadecanoyl-cardiolipin synthase, EC 2.7.8.-
   2 Phosphatidylglycerol (14-methyl-hexadecanoyl, anteiso-C17) <-> cardiolipin (14-methyl-hexadecanoyl, anteiso-C17) + Glycerol  (cytosol)
   Genes: BTHUR0014_RS09435 or BTHUR0014_RS02905 or BTHUR0014_RS24845 or BTHUR0014_RS05620 or BTHUR0014_RS08250
   MetaNetX MNXR80557

22. isotetradecanoyl-cardiolipin synthase, EC 2.7.8.-
   2 Phosphatidylglycerol (12-methyltridecanoyl, iso-C14) <-> cardiolipin (12-methyl-tridecanoyl, iso-C14) + Glycerol  (cytosol)
   Genes: BTHUR0014_RS24845 or BTHUR0014_RS09435 or BTHUR0014_RS02905 or BTHUR0014_RS05620 or BTHUR0014_RS08250
   MetaNetX MNXR80558

23. isopentadecanoyl-cardiolipin synthase, EC 2.7.8.-
   2 Phosphatidylglycerol (13-methyltetradecanoyl, iso-C15) <-> cardiolipin (13-methyl-tetradecanoyl, iso-C15) + Glycerol  (cytosol)
   Genes: BTHUR0014_RS08250 or BTHUR0014_RS05620 or BTHUR0014_RS24845 or BTHUR0014_RS02905 or BTHUR0014_RS09435
   MetaNetX MNXR80559

24. isohexadecanoyl-cardiolipin synthase, EC 2.7.8.-
   2 Phosphatidylglycerol (14-methylpentadecanoyl, iso-C16) <-> cardiolipin (14-methyl-pentadecanoyl, iso-C16) + Glycerol  (cytosol)
   Genes: BTHUR0014_RS02905 or BTHUR0014_RS09435 or BTHUR0014_RS24845 or BTHUR0014_RS05620 or BTHUR0014_RS08250
   MetaNetX MNXR80561

25. isoheptadecanoyl-cardiolipin synthase, EC 2.7.8.-
   2 Phosphatidylglycerol (15-methyl-hexadecanoyl, iso-C17) <-> cardiolipin (15-methyl-hexadecanoyl, iso-C17) + Glycerol  (cytosol)
   Genes: BTHUR0014_RS05620 or BTHUR0014_RS08250 or BTHUR0014_RS09435 or BTHUR0014_RS02905 or BTHUR0014_RS24845
   MetaNetX MNXR80556

26. Glycerol dehydrogenase, EC 1.1.1.6
   Glycerol + NAD+ -> glycerone + H+ + NADH  (cytosol)
   Genes: BTHUR0014_RS05095
   MetaNetX MNXR69172

27. dihydroxyacetone kinase, EC 2.7.1.29
   ATP + glycerone -> ADP + Dihydroxyacetone phosphate + H+  (cytosol)
   Genes: BTHUR0014_RS34480
   MetaNetX MNXR1537

28. Alkaline Phosphatase, EC 3.1.3.1
   Dihydroxyacetone phosphate + H2O -> glycerone + phosphate  (cytosol)
   Genes: BTHUR0014_RS20250 or BTHUR0014_RS13640
   MetaNetX MNXR662

29. Glycerol-3-Phosphate Dehydrogenase (NAD), EC 1.1.1.94
   Glycerol 3-phosphate + NAD+ <-> Dihydroxyacetone phosphate + H+ + NADH  (cytosol)
   Genes: BTHUR0014_RS07130
   MetaNetX MNXR2438

30. Glycerol Kinase, EC 2.7.1.30
   ATP + Glycerol -> ADP + Glycerol 3-phosphate + H+  (cytosol)
   Genes: BTHUR0014_RS04855
   Rhea 21647; KEGG R00847; MetaNetX MNXR100348

31. glycerol-3-phosphate acyltransferase (C12:0), EC 2.3.1.15
   Dodecanoyl-ACP (n-C12:0ACP) + Glycerol 3-phosphate -> 1-acyl-sn-glycerol 3-phosphate(2-) + acyl carrier protein  (cytosol)
   Genes: BTHUR0014_RS17415 and BTHUR0014_RS16410
   MetaNetX MNXR55513

32. 1-tetradecanoyl-sn-glycerol 3-phosphate O-acyltransferase (n-C12:0), EC 2.3.1.51
   1-acyl-sn-glycerol 3-phosphate(2-) + Dodecanoyl-ACP (n-C12:0ACP) -> acyl carrier protein + 1,2-didodecanoyl-sn-glycerol 3-phosphate  (cytosol)
   Genes: BTHUR0014_RS10525 or BTHUR0014_RS00980
   MetaNetX MNXR68311

33. CDP-diacylglycerol synthetase (n-C12:0), EC 2.7.7.41
   CTP + H+ + 1,2-didodecanoyl-sn-glycerol 3-phosphate -> CDP-1,2-didodecanoylglycerol + Diphosphate  (cytosol)
   Genes: BTHUR0014_RS17570
   MetaNetX MNXR68647

34. Phosphatidylglycerol synthase (n-C12:0), EC 2.7.8.5
   CDP-1,2-didodecanoylglycerol + Glycerol 3-phosphate -> CMP + H+ + Phosphatidylglycerophosphate (didodecanoyl, n-C12:0)  (cytosol)
   Genes: BTHUR0014_RS17280
   MetaNetX MNXR69692

35. phosphatidylglycerol phosphate phosphatase (n-C14:0), EC 3.1.3.27
   H2O + Phosphatidylglycerophosphate (didodecanoyl, n-C12:0) -> Phosphatidylglycerol (didodecanoyl, n-C12:0) + phosphate  (cytosol)
   Genes: BTHUR0014_RS06040 or BTHUR0014_RS22145 or BTHUR0014_RS10205
   MetaNetX MNXR69680

36. Phosphatidylserine syntase (n-C12:0), EC 2.7.8.8
   CDP-1,2-didodecanoylglycerol + L-serine -> CMP + H+ + phosphatidylserine (didodecanoyl, n-C12:0)  (cytosol)
   Genes: BTHUR0014_RS06700 or BTHUR0014_RS04570
   MetaNetX MNXR69812

37. Phosphatidylserine decarboxylase (n-C12:0), EC 4.1.1.65
   H+ + phosphatidylserine (didodecanoyl, n-C12:0) -> CO2 + phosphatidylethanolamine (didodecanoyl, n-C12:0)  (cytosol)
   Genes: BTHUR0014_RS20055
   MetaNetX MNXR84034

38. Lysophospholipase L1 (2-acylglycerophosphotidate, n-C12:0), EC 3.1.1.5
   1-acyl-sn-glycerol 3-phosphate(2-) + H2O -> laurate + Glycerol 3-phosphate + H+  (cytosol)
   Genes: BTHUR0014_RS08560 or BTHUR0014_RS22135
   MetaNetX MNXR3269

39. glycerol-3-phosphate acyltransferase (C14:0), EC 2.3.1.15
   Glycerol 3-phosphate + Myristoyl-ACP (n-C14:0ACP) -> 1-tetradecanoyl-sn-glycerol 3-phosphate + acyl carrier protein  (cytosol)
   Genes: BTHUR0014_RS17415 and BTHUR0014_RS16410
   MetaNetX MNXR69065

40. 1-tetradecanoyl-sn-glycerol 3-phosphate O-acyltransferase (n-C14:0), EC 2.3.1.51
   1-tetradecanoyl-sn-glycerol 3-phosphate + Myristoyl-ACP (n-C14:0ACP) -> acyl carrier protein + 1,2-ditetradecanoyl-sn-glycerol 3-phosphate  (cytosol)
   Genes: BTHUR0014_RS00980 or BTHUR0014_RS10525
   MetaNetX MNXR81582

41. Lysophospholipase L1 (2-acylglycerophosphotidate, n-C14:0), EC 3.1.1.5
   1-tetradecanoyl-sn-glycerol 3-phosphate + H2O -> Glycerol 3-phosphate + H+ + tetradecanoate (n-C14:0)  (cytosol)
   Genes: BTHUR0014_RS08560 or BTHUR0014_RS22135
   MetaNetX MNXR3270

42. glycerol-3-phosphate acyltransferase (C14:1), EC 2.3.1.15
   Glycerol 3-phosphate + cis-tetradec-7-enoyl-[acyl-carrier protein] (n-C14:1) -> 1-tetradec-7-enoyl-sn-glycerol 3-phosphate + acyl carrier protein  (cytosol)
   Genes: BTHUR0014_RS17415 and BTHUR0014_RS16410
   MetaNetX MNXR69066

43. 1-tetradec-7-enoyl-sn-glycerol 3-phosphate O-acyltransferase (n-C14:1), EC 2.3.1.51
   1-tetradec-7-enoyl-sn-glycerol 3-phosphate + cis-tetradec-7-enoyl-[acyl-carrier protein] (n-C14:1) -> acyl carrier protein + 1,2-ditetradec-7-enoyl-sn-glycerol 3-phosphate  (cytosol)
   Genes: BTHUR0014_RS00980 or BTHUR0014_RS10525
   MetaNetX MNXR68313

44. CDP-diacylglycerol synthetase (n-C14:1), EC 2.7.7.41
   CTP + H+ + 1,2-ditetradec-7-enoyl-sn-glycerol 3-phosphate -> CDP-1,2-ditetradec-7-enoylglycerol + Diphosphate  (cytosol)
   Genes: BTHUR0014_RS17570
   MetaNetX MNXR68649

45. Phosphatidylglycerol synthase (n-C14:1), EC 2.7.8.5
   CDP-1,2-ditetradec-7-enoylglycerol + Glycerol 3-phosphate -> CMP + H+ + Phosphatidylglycerophosphate (ditetradec-7-enoyl, n-C14:1)  (cytosol)
   Genes: BTHUR0014_RS17280
   MetaNetX MNXR69694

46. phosphatidylglycerol phosphate phosphatase (n-C14:1), EC 3.1.3.27
   H2O + Phosphatidylglycerophosphate (ditetradec-7-enoyl, n-C14:1) -> Phosphatidylglycerol (ditetradec-7-enoyl, n-C14:1) + phosphate  (cytosol)
   Genes: BTHUR0014_RS10205 or BTHUR0014_RS22145 or BTHUR0014_RS06040
   MetaNetX MNXR94244

47. Phosphatidylserine syntase (n-C14:1), EC 2.7.8.8
   CDP-1,2-ditetradec-7-enoylglycerol + L-serine -> CMP + H+ + phosphatidylserine (ditetradec-7-enoyl, n-C14:1)  (cytosol)
   Genes: BTHUR0014_RS06700 or BTHUR0014_RS04570
   MetaNetX MNXR69814

48. Phosphatidylserine decarboxylase (n-C14:1), EC 4.1.1.65
   H+ + phosphatidylserine (ditetradec-7-enoyl, n-C14:1) -> CO2 + phosphatidylethanolamine (ditetradec-7-enoyl, n-C14:1)  (cytosol)
   Genes: BTHUR0014_RS20055
   MetaNetX MNXR94266

49. Lysophospholipase L1 (2-acylglycerophosphotidate, n-C14:1), EC 3.1.1.5
   1-tetradec-7-enoyl-sn-glycerol 3-phosphate + H2O -> Glycerol 3-phosphate + H+ + tetradecenoate (n-C14:1)  (cytosol)
   Genes: BTHUR0014_RS08560 or BTHUR0014_RS22135
   MetaNetX MNXR69333

50. glycerol-3-phosphate acyltransferase (C16:0), EC 2.3.1.15
   Glycerol 3-phosphate + Palmitoyl-ACP (n-C16:0ACP) -> 1-hexadecanoyl-sn-glycerol 3-phosphate + acyl carrier protein  (cytosol)
   Genes: BTHUR0014_RS16410 and BTHUR0014_RS17415
   MetaNetX MNXR69067

51. palmitoyl-1-acylglycerol-3-phosphate O-acyltransferase, EC 2.3.1.51
   1-hexadecanoyl-sn-glycerol 3-phosphate + Palmitoyl-CoA (n-C16:0CoA) -> CoA + 1,2-dihexadecanoyl-sn-glycerol 3-phosphate  (cytosol)
   Genes: BTHUR0014_RS00980 or BTHUR0014_RS10525
   MetaNetX MNXR94332

52. CDP-diacylglycerol synthetase (n-C16:0), EC 2.7.7.41
   CTP + H+ + 1,2-dihexadecanoyl-sn-glycerol 3-phosphate -> CDP-1,2-dihexadecanoylglycerol + Diphosphate  (cytosol)
   Genes: BTHUR0014_RS17570
   MetaNetX MNXR82153

53. Phosphatidylglycerol synthase (n-C16:0), EC 2.7.8.5
   CDP-1,2-dihexadecanoylglycerol + Glycerol 3-phosphate -> CMP + H+ + Phosphatidylglycerophosphate (dihexadecanoyl, n-C16:0)  (cytosol)
   Genes: BTHUR0014_RS17280
   MetaNetX MNXR69695

54. phosphatidylglycerol phosphate phosphatase (n-C16:0), EC 3.1.3.27
   H2O + Phosphatidylglycerophosphate (dihexadecanoyl, n-C16:0) -> Phosphatidylglycerol (dihexadecanoyl, n-C16:0) + phosphate  (cytosol)
   Genes: BTHUR0014_RS10205 or BTHUR0014_RS22145 or BTHUR0014_RS06040
   MetaNetX MNXR69683

55. Phosphatidylserine syntase (n-C16:0), EC 2.7.8.8
   CDP-1,2-dihexadecanoylglycerol + L-serine -> CMP + H+ + phosphatidylserine (dihexadecanoyl, n-C16:0)  (cytosol)
   Genes: BTHUR0014_RS06700 or BTHUR0014_RS04570
   MetaNetX MNXR69815

56. Phosphatidylserine decarboxylase (n-C16:0), EC 4.1.1.65
   H+ + phosphatidylserine (dihexadecanoyl, n-C16:0) -> CO2 + phosphatidylethanolamine (dihexadecanoyl, n-C16:0)  (cytosol)
   Genes: BTHUR0014_RS20055
   MetaNetX MNXR69804

57. 1-hexadecanoyl-sn-glycerol 3-phosphate O-acyltransferase (n-C16:0), EC 2.3.1.51
   1-hexadecanoyl-sn-glycerol 3-phosphate + Palmitoyl-ACP (n-C16:0ACP) -> acyl carrier protein + 1,2-dihexadecanoyl-sn-glycerol 3-phosphate  (cytosol)
   Genes: BTHUR0014_RS10525 or BTHUR0014_RS00980
   MetaNetX MNXR81583

58. Lysophospholipase L1 (2-acylglycerophosphotidate, n-C16:0), EC 3.1.1.5
   1-hexadecanoyl-sn-glycerol 3-phosphate + H2O -> Glycerol 3-phosphate + H+ + Hexadecanoate (n-C16:0)  (cytosol)
   Genes: BTHUR0014_RS08560 or BTHUR0014_RS22135
   MetaNetX MNXR69334

59. glycerol-3-phosphate acyltransferase (C16:1), EC 2.3.1.15
   Glycerol 3-phosphate + cis-hexadec-9-enoyl-[acyl-carrier protein] (n-C16:1) -> 1-hexadec-9-enoyl-sn-glycerol 3-phosphate + acyl carrier protein  (cytosol)
   Genes: BTHUR0014_RS16410 and BTHUR0014_RS17415
   MetaNetX MNXR82925

60. 1-hexadec-7-enoyl-sn-glycerol 3-phosphate O-acyltransferase (n-C16:1), EC 2.3.1.51
   1-hexadec-9-enoyl-sn-glycerol 3-phosphate + cis-hexadec-9-enoyl-[acyl-carrier protein] (n-C16:1) -> acyl carrier protein + 1,2-dihexadec-9-enoyl-sn-glycerol 3-phosphate  (cytosol)
   Genes: BTHUR0014_RS00980 or BTHUR0014_RS10525
   MetaNetX MNXR81585

61. CDP-diacylglycerol synthetase (n-C16:1), EC 2.7.7.41
   CTP + H+ + 1,2-dihexadec-9-enoyl-sn-glycerol 3-phosphate -> CDP-1,2-dihexadec-9-enoylglycerol + Diphosphate  (cytosol)
   Genes: BTHUR0014_RS17570
   MetaNetX MNXR68652

62. Phosphatidylglycerol synthase (n-C16:1), EC 2.7.8.5
   CDP-1,2-dihexadec-9-enoylglycerol + Glycerol 3-phosphate -> CMP + H+ + Phosphatidylglycerophosphate (dihexadec-9-enoyl, n-C16:1)  (cytosol)
   Genes: BTHUR0014_RS17280
   MetaNetX MNXR69697

63. phosphatidylglycerol phosphate phosphatase (n-C16:1), EC 3.1.3.27
   H2O + Phosphatidylglycerophosphate (dihexadec-9-enoyl, n-C16:1) -> Phosphatidylglycerol (dihexadec-9-enoyl, n-C16:1) + phosphate  (cytosol)
   Genes: BTHUR0014_RS10205 or BTHUR0014_RS22145 or BTHUR0014_RS06040
   MetaNetX MNXR69685

64. Phosphatidylserine syntase (n-C16:1), EC 2.7.8.8
   CDP-1,2-dihexadec-9-enoylglycerol + L-serine -> CMP + H+ + phosphatidylserine (dihexadec-9-enoyl, n-C16:1)  (cytosol)
   Genes: BTHUR0014_RS04570 or BTHUR0014_RS06700
   MetaNetX MNXR69816

65. Phosphatidylserine decarboxylase (n-C16:1), EC 4.1.1.65
   H+ + phosphatidylserine (dihexadec-9-enoyl, n-C16:1) -> CO2 + phosphatidylethanolamine (dihexadec-9enoyl, n-C16:1)  (cytosol)
   Genes: BTHUR0014_RS20055
   MetaNetX MNXR84036

66. Lysophospholipase L1 (2-acylglycerophosphotidate, n-C16:1), EC 3.1.1.5
   1-hexadec-9-enoyl-sn-glycerol 3-phosphate + H2O -> Glycerol 3-phosphate + H+ + Hexadecenoate (n-C16:1)  (cytosol)
   Genes: BTHUR0014_RS22135 or BTHUR0014_RS08560
   MetaNetX MNXR80380

67. glycerol-3-phosphate acyltransferase (C18:0), EC 2.3.1.15
   Glycerol 3-phosphate + Octadecanoyl-ACP (n-C18:0ACP) -> 1-octadecanoyl-sn-glycerol 3-phosphate + acyl carrier protein  (cytosol)
   Genes: BTHUR0014_RS17415 and BTHUR0014_RS16410
   MetaNetX MNXR82926

68. stearoyl-1-acylglycerol-3-phosphate O-acyltransferase, EC 2.3.1.51
   1-octadecanoyl-sn-glycerol 3-phosphate + Stearoyl-CoA (n-C18:0CoA) -> CoA + 1,2-dioctadecanoyl-sn-glycerol 3-phosphate  (cytosol)
   Genes: BTHUR0014_RS00980 or BTHUR0014_RS10525
   MetaNetX MNXR94334

69. CDP-diacylglycerol synthetase (n-C18:0), EC 2.7.7.41
   CTP + H+ + 1,2-dioctadecanoyl-sn-glycerol 3-phosphate -> CDP-1,2-dioctadecanoylglycerol + Diphosphate  (cytosol)
   Genes: BTHUR0014_RS17570
   MetaNetX MNXR82154

70. Phosphatidylglycerol synthase (n-C18:0), EC 2.7.8.5
   CDP-1,2-dioctadecanoylglycerol + Glycerol 3-phosphate -> CMP + H+ + Phosphatidylglycerophosphate (dioctadecanoyl, n-C18:0)  (cytosol)
   Genes: BTHUR0014_RS17280
   MetaNetX MNXR69698

71. phosphatidylglycerol phosphate phosphatase (n-C18:0), EC 3.1.3.27
   H2O + Phosphatidylglycerophosphate (dioctadecanoyl, n-C18:0) -> Phosphatidylglycerol (dioctadecanoyl, n-C18:0) + phosphate  (cytosol)
   Genes: BTHUR0014_RS22145 or BTHUR0014_RS10205 or BTHUR0014_RS06040
   MetaNetX MNXR69686

72. Phosphatidylserine syntase (n-C18:0), EC 2.7.8.8
   CDP-1,2-dioctadecanoylglycerol + L-serine -> CMP + H+ + phosphatidylserine (dioctadecanoyl, n-C18:0)  (cytosol)
   Genes: BTHUR0014_RS04570 or BTHUR0014_RS06700
   MetaNetX MNXR69817

73. Phosphatidylserine decarboxylase (n-C18:0), EC 4.1.1.65
   H+ + phosphatidylserine (dioctadecanoyl, n-C18:0) -> CO2 + phosphatidylethanolamine (dioctadecanoyl, n-C18:0)  (cytosol)
   Genes: BTHUR0014_RS20055
   MetaNetX MNXR69806

74. 1-octadecanoyl-sn-glycerol 3-phosphate O-acyltransferase (n-C18:0), EC 2.3.1.51
   1-octadecanoyl-sn-glycerol 3-phosphate + Octadecanoyl-ACP (n-C18:0ACP) -> acyl carrier protein + 1,2-dioctadecanoyl-sn-glycerol 3-phosphate  (cytosol)
   Genes: BTHUR0014_RS00980 or BTHUR0014_RS10525
   MetaNetX MNXR81586

75. Lysophospholipase L1 (2-acylglycerophosphotidate, n-C18:0), EC 3.1.1.5
   1-octadecanoyl-sn-glycerol 3-phosphate + H2O -> Glycerol 3-phosphate + H+ + octadecanoate (n-C18:0)  (cytosol)
   Genes: BTHUR0014_RS22135 or BTHUR0014_RS08560
   MetaNetX MNXR69336

76. glycerol-3-phosphate acyltransferase (C18:1), EC 2.3.1.15
   Glycerol 3-phosphate + cis-octadec-11-enoyl-[acyl-carrier protein] (n-C18:1) -> 1-octadec-11-enoyl-sn-glycerol 3-phosphate + acyl carrier protein  (cytosol)
   Genes: BTHUR0014_RS17415 and BTHUR0014_RS16410
   MetaNetX MNXR82928

77. 1-octadec-7-enoyl-sn-glycerol 3-phosphate O-acyltransferase (n-C18:1), EC 2.3.1.51
   1-octadec-11-enoyl-sn-glycerol 3-phosphate + cis-octadec-11-enoyl-[acyl-carrier protein] (n-C18:1) -> acyl carrier protein + 1,2-dioctadec-11-enoyl-sn-glycerol 3-phosphate  (cytosol)
   Genes: BTHUR0014_RS00980 or BTHUR0014_RS10525
   MetaNetX MNXR81588

78. CDP-diacylglycerol synthetase (n-C18:1), EC 2.7.7.41
   CTP + H+ + 1,2-dioctadec-11-enoyl-sn-glycerol 3-phosphate -> CDP-1,2-dioctadec-11-enoylglycerol + Diphosphate  (cytosol)
   Genes: BTHUR0014_RS17570
   MetaNetX MNXR68654

79. Phosphatidylglycerol synthase (n-C18:1), EC 2.7.8.5
   CDP-1,2-dioctadec-11-enoylglycerol + Glycerol 3-phosphate -> CMP + H+ + Phosphatidylglycerophosphate (dioctadec-11-enoyl, n-C18:1)  (cytosol)
   Genes: BTHUR0014_RS17280
   MetaNetX MNXR69699

80. phosphatidylglycerol phosphate phosphatase (n-C18:1), EC 3.1.3.27
   H2O + Phosphatidylglycerophosphate (dioctadec-11-enoyl, n-C18:1) -> Phosphatidylglycerol (dioctadec-11-enoyl, n-C18:1) + phosphate  (cytosol)
   Genes: BTHUR0014_RS06040 or BTHUR0014_RS22145 or BTHUR0014_RS10205
   MetaNetX MNXR69687

81. Phosphatidylserine syntase (n-C18:1), EC 2.7.8.8
   CDP-1,2-dioctadec-11-enoylglycerol + L-serine -> CMP + H+ + phosphatidylserine (dioctadec-11-enoyl, n-C18:1)  (cytosol)
   Genes: BTHUR0014_RS04570 or BTHUR0014_RS06700
   MetaNetX MNXR69818

82. Phosphatidylserine decarboxylase (n-C18:1), EC 4.1.1.65
   H+ + phosphatidylserine (dioctadec-11-enoyl, n-C18:1) -> CO2 + phosphatidylethanolamine (dioctadec-11-enoyl, n-C18:1)  (cytosol)
   Genes: BTHUR0014_RS20055
   MetaNetX MNXR69807

83. Lysophospholipase L1 (2-acylglycerophosphotidate, n-C18:1), EC 3.1.1.5
   1-octadec-11-enoyl-sn-glycerol 3-phosphate + H2O -> Glycerol 3-phosphate + H+ + octadecenoate (n-C18:1)  (cytosol)
   Genes: BTHUR0014_RS08560 or BTHUR0014_RS22135
   MetaNetX MNXR69337

84. anteisopentadecanoyl-glycerol-3-phosphate O-acyltransferase, EC 2.3.1.15
   fa4coa,Anteiso-C15:0 CoA Anteisopentadecanoyl-CoA + Glycerol 3-phosphate + H+ -> 1-anteisopentadecanoyl-sn-glycerol 3-phosphate (12-methyl-tetradecanoyl, anteiso-C15) + CoA  (cytosol)
   Genes: BTHUR0014_RS17415 and BTHUR0014_RS16410
   MetaNetX MNXR28666

85. anteisopentadecanoyl-1-acylglycerol-3-phosphate O-acyltransferase, EC 2.3.1.51
   1-anteisopentadecanoyl-sn-glycerol 3-phosphate (12-methyl-tetradecanoyl, anteiso-C15) + fa4coa,Anteiso-C15:0 CoA Anteisopentadecanoyl-CoA -> CoA + H+ + 1,2-dianteisopentadecanoyl-sn-glycerol 3-phosphate (12-methyl-tetradecanoyl, anteiso-C15)  (cytosol)
   Genes: BTHUR0014_RS00980 or BTHUR0014_RS10525
   MetaNetX MNXR28675

86. anteisopentadecanoyl-phosphatidate cytidylyltransferase, EC 2.7.7.41
   CTP + H+ + 1,2-dianteisopentadecanoyl-sn-glycerol 3-phosphate (12-methyl-tetradecanoyl, anteiso-C15) -> CDP-1,2-dianteisopentadecanoylglycerol (12-methyl-tetradecanoyl, anteiso-C15) + Diphosphate  (cytosol)
   Genes: BTHUR0014_RS17570
   MetaNetX MNXR80505

87. anteisopentadecanoyl-CDPdiacylglycerolsn-glycerol-3-phosphate 3-phosphatidyltransferase, EC 2.7.8.5
   CDP-1,2-dianteisopentadecanoylglycerol (12-methyl-tetradecanoyl, anteiso-C15) + Glycerol 3-phosphate -> CMP + H+ + Phosphatidylglycerophosphate (12-methyl-tetradecanoyl, anteiso-C15)  (cytosol)
   Genes: BTHUR0014_RS17280
   MetaNetX MNXR28720

88. anteisopentadecanoyl-Phosphatidylglycerophosphate phosphohydrolase, EC 3.1.3.27
   H2O + Phosphatidylglycerophosphate (12-methyl-tetradecanoyl, anteiso-C15) -> Phosphatidylglycerol (12-methyl-tetradecanoyl, anteiso-C15) + phosphate  (cytosol)
   Genes: BTHUR0014_RS06040 or BTHUR0014_RS10205 or BTHUR0014_RS22145
   MetaNetX MNXR28726

89. anteisopentadecanoyl-CDPdiacylglycerol-serine O-phosphatidyltransferase, EC 2.7.8.8
   CDP-1,2-dianteisopentadecanoylglycerol (12-methyl-tetradecanoyl, anteiso-C15) + L-serine -> CMP + H+ + Phosphatidylserine (12-methyl-tetradecanoyl, anteiso-C15)  (cytosol)
   Genes: BTHUR0014_RS06700 or BTHUR0014_RS04570
   MetaNetX MNXR28687

90. anteisopentadecanoyl-phosphatidylserine decarboxylase, EC 4.1.1.65
   H+ + Phosphatidylserine (12-methyl-tetradecanoyl, anteiso-C15) -> CO2 + Phosphatidylethanolamine (12-methyl-tetradecanoyl, anteiso-C15)  (cytosol)
   Genes: BTHUR0014_RS20055
   MetaNetX MNXR28693

91. anteisoheptadecanoyl-glycerol-3-phosphate O-acyltransferase, EC 2.3.1.15
   fa12coa,Anteiso-C17:0 CoA Anteisoheptadecanoyl-CoA + Glycerol 3-phosphate -> 1-anteisoheptadecanoyl-sn-glycerol 3-phosphate (14-methyl-hexadecanoyl, anteiso-C17) + CoA  (cytosol)
   Genes: BTHUR0014_RS17415 and BTHUR0014_RS16410
   MetaNetX MNXR28663

92. anteisoheptadecanoyl-1-acylglycerol-3-phosphate O-acyltransferase, EC 2.3.1.51
   1-anteisoheptadecanoyl-sn-glycerol 3-phosphate (14-methyl-hexadecanoyl, anteiso-C17) + fa12coa,Anteiso-C17:0 CoA Anteisoheptadecanoyl-CoA -> CoA + 1,2-dianteisoheptadecanoyl-sn-glycerol 3-phosphate (14-methyl-hexadecanoyl, anteiso-C17)  (cytosol)
   Genes: BTHUR0014_RS00980 or BTHUR0014_RS10525
   MetaNetX MNXR28671

93. anteisoheptadecanoyl-phosphatidate cytidylyltransferase, EC 2.7.7.41
   CTP + H+ + 1,2-dianteisoheptadecanoyl-sn-glycerol 3-phosphate (14-methyl-hexadecanoyl, anteiso-C17) -> CDP-1,2-dianteisoheptadecanoylglycerol (14-methyl-hexadecanoyl, anteiso-C17) + Diphosphate  (cytosol)
   Genes: BTHUR0014_RS17570
   MetaNetX MNXR80502

94. anteisoheptadecanoyl-CDPdiacylglycerolsn-glycerol-3-phosphate 3-phosphatidyltransferase, EC 2.7.8.5
   CDP-1,2-dianteisoheptadecanoylglycerol (14-methyl-hexadecanoyl, anteiso-C17) + Glycerol 3-phosphate -> CMP + H+ + Phosphatidylglycerophosphate (14-methyl-hexadecanoyl, anteiso-C17)  (cytosol)
   Genes: BTHUR0014_RS17280
   MetaNetX MNXR28717

95. anteisoheptadecanoyl-Phosphatidylglycerophosphate phosphohydrolase, EC 3.1.3.27
   H2O + Phosphatidylglycerophosphate (14-methyl-hexadecanoyl, anteiso-C17) -> Phosphatidylglycerol (14-methyl-hexadecanoyl, anteiso-C17) + phosphate  (cytosol)
   Genes: BTHUR0014_RS10205 or BTHUR0014_RS22145 or BTHUR0014_RS06040
   MetaNetX MNXR28723

96. anteisoheptadecanoyl-CDPdiacylglycerol-serine O-phosphatidyltransferase, EC 2.7.8.8
   CDP-1,2-dianteisoheptadecanoylglycerol (14-methyl-hexadecanoyl, anteiso-C17) + L-serine -> CMP + H+ + Phosphatidylserine (14-methyl-hexadecanoyl, anteiso-C17)  (cytosol)
   Genes: BTHUR0014_RS04570 or BTHUR0014_RS06700
   MetaNetX MNXR28684

97. anteisoheptadecanoyl-phosphatidylserine decarboxylase, EC 4.1.1.65
   H+ + Phosphatidylserine (14-methyl-hexadecanoyl, anteiso-C17) -> CO2 + Phosphatidylethanolamine (14-methyl-hexadecanoyl, anteiso-C17)  (cytosol)
   Genes: BTHUR0014_RS20055
   MetaNetX MNXR28690